Pathway: Biosynthesis of cofactors - Chlamydia psittaci 01DC11
KEGG pathway chs01240
Organism: Chlamydia psittaci 01DC11 (Prokaryotes > Bacteria > Chlamydiota > Chlamydia)
Projected from a reference pathway through KEGG orthologs, so not all of it need apply to this organism.
Class: Pathway map

Heme biosynthesis, plants and bacteria, glutamate => heme (module M00121, complete in this genome):
Step 1: L-Glutamate => L-Glutamyl-tRNA(Glu). tRNA(Glu) + L-Glutamate + ATP <=> L-Glutamyl-tRNA(Glu) + Diphosphate + AMP (R05578, EC 6.1.1.17). Catalysed by glutamyl-tRNA synthetase: gltX (CPS0A_0212).
Step 2: L-Glutamyl-tRNA(Glu) => (S)-4-Amino-5-oxopentanoate. L-Glutamyl-tRNA(Glu) + NADPH + H+ <=> (S)-4-Amino-5-oxopentanoate + tRNA(Glu) + NADP+ (R04109, EC 1.2.1.70). Catalysed by glutamyl-tRNA reductase: CPS0A_0034.
Step 3: (S)-4-Amino-5-oxopentanoate => 5-Aminolevulinate. 5-Aminolevulinate <=> (S)-4-Amino-5-oxopentanoate (R02272, EC 5.4.3.8). Catalysed by glutamate-1-semialdehyde 2,1-aminomutase: CPS0A_0690.
Step 4: 5-Aminolevulinate => Porphobilinogen. 2 5-Aminolevulinate <=> Porphobilinogen + 2 H2O (R00036, EC 4.2.1.24). Catalysed by porphobilinogen synthase: hemB (CPS0A_0001).
Step 5: Porphobilinogen => Hydroxymethylbilane. 4 Porphobilinogen + H2O <=> Hydroxymethylbilane + 4 Ammonia (R00084, EC 2.5.1.61). Catalysed by hydroxymethylbilane synthase: CPS0A_0375.
Step 6: Hydroxymethylbilane => Uroporphyrinogen III. Hydroxymethylbilane <=> Uroporphyrinogen III + H2O (R03165, EC 4.2.1.75). Catalysed by uroporphyrinogen-III synthase: CPS0A_0255.
Step 7: Uroporphyrinogen III => Coproporphyrinogen III. Uroporphyrinogen III <=> Coproporphyrinogen III + 4 CO2 (R03197, EC 4.1.1.37). Catalysed by uroporphyrinogen decarboxylase: CPS0A_0947.
Step 8: Coproporphyrinogen III => Protoporphyrinogen IX. Coproporphyrinogen III + 2 S-Adenosyl-L-methionine <=> Protoporphyrinogen IX + 2 CO2 + 2 L-Methionine + 2 5'-Deoxyadenosine (R06895, EC 1.3.98.3). Catalysed by oxygen-independent coproporphyrinogen III oxidase: hemN (CPS0A_0948).
Step 9: Protoporphyrinogen IX => Protoporphyrin. Protoporphyrinogen IX + 3 Oxygen <=> Protoporphyrin + 3 Hydrogen peroxide (R03222, EC 1.3.3.4). Catalysed by protoporphyrinogen/coproporphyrinogen III oxidase: hemG (CPS0A_0949).
Step 10: Protoporphyrin => Heme. Protoporphyrin + Fe2+ <=> Heme + 2 H+ (R00310, EC 4.98.1.1). Catalysed by protoporphyrin/coproporphyrin ferrochelatase: hemH (CPS0A_0158).

Pyrimidine ribonucleotide biosynthesis, UMP => UDP/UTP,CDP/CTP (module M00052, complete in this genome):
Step 1: UMP <=> UDP. ATP + UMP <=> ADP + UDP (R00158, EC 2.7.4.22). Catalysed by uridylate kinase: pyrH (CPS0A_0055).
Step 2: UDP <=> UTP. ATP + UDP <=> ADP + UTP (R00156, EC 2.7.4.6). Catalysed by nucleoside-diphosphate kinase: CPS0A_0139.
Step 3: UTP => CTP. ATP + UTP + Ammonia <=> ADP + Orthophosphate + CTP (R00571, EC 6.3.4.2). Catalysed by CTP synthase: pyrG (CPS0A_0646). Alternatively: ATP + UTP + L-Glutamine + H2O <=> ADP + Orthophosphate + CTP + L-Glutamate (R00573, EC 6.3.4.2). Catalysed by CTP synthase: pyrG.
Step 4: CTP <=> CDP. ATP + CDP <=> ADP + CTP (R00570, EC 2.7.4.6). Catalysed by nucleoside-diphosphate kinase: CPS0A_0139.

Biotin biosynthesis, pimeloyl-ACP/CoA => biotin (module M00123, complete in this genome):
Step 1: Pimeloyl-[acyl-carrier protein] => 8-Amino-7-oxononanoate. Pimeloyl-[acyl-carrier protein] + L-Alanine <=> 8-Amino-7-oxononanoate + Acyl-carrier protein + CO2 (R10124, EC 2.3.1.47). Catalysed by 8-amino-7-oxononanoate synthase: CPS0A_0781, CPS0A_1105.
Step 2: New starting compound: Pimeloyl-CoA => 8-Amino-7-oxononanoate. Pimeloyl-CoA + L-Alanine <=> 8-Amino-7-oxononanoate + CoA + CO2 (R03210, EC 2.3.1.47). Catalysed by 8-amino-7-oxononanoate synthase: CPS0A_0781, CPS0A_1105.
Step 3: 8-Amino-7-oxononanoate => 7,8-Diaminononanoate. S-Adenosyl-L-methionine + 8-Amino-7-oxononanoate <=> S-Adenosyl-4-methylthio-2-oxobutanoate + 7,8-Diaminononanoate (R03231, EC 2.6.1.62). Catalysed by adenosylmethionine---8-amino-7-oxononanoate aminotransferase: bioA (CPS0A_0783).
Step 4: 7,8-Diaminononanoate => Dethiobiotin. ATP + 7,8-Diaminononanoate + CO2 <=> ADP + Orthophosphate + Dethiobiotin (R03182, EC 6.3.3.3). Catalysed by dethiobiotin synthetase: bioD (CPS0A_0782).
Step 5: Dethiobiotin => Biotin. Dethiobiotin + Sulfur donor + 2 S-Adenosyl-L-methionine + 2 e- + 2 H+ <=> Biotin + 2 L-Methionine + 2 5'-Deoxyadenosine (R01078, EC 2.8.1.6). Catalysed by biotin synthase: bioB (CPS0A_0780).

Riboflavin biosynthesis, plants and bacteria, GTP => riboflavin/FMN/FAD (module M00125, partly present):
Step 1: GTP => 2,5-Diamino-6-(5-phospho-D-ribosylamino)pyrimidin-4(3H)-one. GTP + 4 H2O <=> Formate + 2,5-Diamino-6-(5-phospho-D-ribosylamino)pyrimidin-4(3H)-one + 2 Orthophosphate (R00425, EC 3.5.4.25). Catalysed by 3,4-dihydroxy 2-butanone 4-phosphate synthase / GTP cyclohydrolase II: ribB (CPS0A_0971).
Step 2: 2,5-Diamino-6-(5-phospho-D-ribosylamino)pyrimidin-4(3H)-one => 5-Amino-6-(5'-phosphoribosylamino)uracil. 2,5-Diamino-6-(5-phospho-D-ribosylamino)pyrimidin-4(3H)-one + H2O <=> 5-Amino-6-(5'-phosphoribosylamino)uracil + Ammonia (R03459, EC 3.5.4.26). Catalysed by diaminohydroxyphosphoribosylaminopyrimidine deaminase / 5-amino-6-(5-phosphoribosylamino)uracil reductase: ribD (CPS0A_0972).
Step 3: 5-Amino-6-(5'-phosphoribosylamino)uracil => 5-Amino-6-(5'-phospho-D-ribitylamino)uracil. 5-Amino-6-(5'-phospho-D-ribitylamino)uracil + NADP+ <=> 5-Amino-6-(5'-phosphoribosylamino)uracil + NADPH + H+ (R03458, EC 1.1.1.193). Catalysed by diaminohydroxyphosphoribosylaminopyrimidine deaminase / 5-amino-6-(5-phosphoribosylamino)uracil reductase: ribD.
Step 4: 5-Amino-6-(5'-phospho-D-ribitylamino)uracil => 5-Amino-6-(1-D-ribitylamino)uracil. Reaction R07280. No gene is listed for this step.
Step 5: New starting compound: D-Ribulose 5-phosphate => L-3,4-Dihydroxybutan-2-one 4-phosphate. D-Ribulose 5-phosphate <=> L-3,4-Dihydroxybutan-2-one 4-phosphate + Formate (R07281, EC 4.1.99.12). Catalysed by 3,4-dihydroxy 2-butanone 4-phosphate synthase / GTP cyclohydrolase II: ribB.
Step 6: 5-Amino-6-(1-D-ribitylamino)uracil + L-3,4-Dihydroxybutan-2-one 4-phosphate => 6,7-Dimethyl-8-(D-ribityl)lumazine. 5-Amino-6-(1-D-ribitylamino)uracil + L-3,4-Dihydroxybutan-2-one 4-phosphate <=> 6,7-Dimethyl-8-(D-ribityl)lumazine + 2 H2O + Orthophosphate (R04457, EC 2.5.1.78). Catalysed by 6,7-dimethyl-8-ribityllumazine synthase: ribH (CPS0A_0970).
Step 7: 6,7-Dimethyl-8-(D-ribityl)lumazine => Riboflavin. 2 6,7-Dimethyl-8-(D-ribityl)lumazine <=> Riboflavin + 5-Amino-6-(1-D-ribitylamino)uracil (R00066, EC 2.5.1.9). Catalysed by riboflavin synthase: ribE (CPS0A_0245).
Step 8: Riboflavin => FMN. ATP + Riboflavin <=> ADP + FMN (R00549, EC 2.7.1.26). Catalysed by riboflavin kinase / FMN adenylyltransferase: ribF (CPS0A_0508).
Step 9: FMN => FAD. ATP + FMN <=> Diphosphate + FAD (R00161, EC 2.7.7.2). Catalysed by riboflavin kinase / FMN adenylyltransferase: ribF.

Pimeloyl-ACP biosynthesis, BioC-BioH pathway, malonyl-ACP => pimeloyl-ACP (module M00572, partly present):
Step 1: Malonyl-[acyl-carrier protein] => Malonyl-[acp] methyl ester. Reaction R09543. No gene is listed for this step.
Step 2: Malonyl-[acp] methyl ester => 3-Ketoglutaryl-[acp] methyl ester. Malonyl-[acp] methyl ester + Malonyl-[acyl-carrier protein] <=> 3-Ketoglutaryl-[acp] methyl ester + CO2 + Acyl-carrier protein (R10115, EC 2.3.1.179). Catalysed by 3-oxoacyl-[acyl-carrier-protein] synthase II: fabF (CPS0A_0919).
Step 3: 3-Ketoglutaryl-[acp] methyl ester => 3-Hydroxyglutaryl-[acp] methyl ester. 3-Ketoglutaryl-[acp] methyl ester + NADPH + H+ <=> 3-Hydroxyglutaryl-[acp] methyl ester + NADP+ (R10116, EC 1.1.1.100). Catalysed by 3-oxoacyl-[acyl-carrier protein] reductase: fabG (CPS0A_0534), CPS0A_0779.
Step 4: 3-Hydroxyglutaryl-[acp] methyl ester => Enoylglutaryl-[acp] methyl ester. 3-Hydroxyglutaryl-[acp] methyl ester <=> Enoylglutaryl-[acp] methyl ester + H2O (R10117, EC 4.2.1.59). Catalysed by 3-hydroxyacyl-[acyl-carrier-protein] dehydratase: fabZ (CPS0A_0105).
Step 5: Enoylglutaryl-[acp] methyl ester => Glutaryl-[acp] methyl ester. Enoylglutaryl-[acp] methyl ester + NADPH + H+ <=> Glutaryl-[acp] methyl ester + NADP+ (R10118, EC 1.3.1.10). Catalysed by enoyl-[acyl-carrier protein] reductase I: CPS0A_0426.
Step 6: Glutaryl-[acp] methyl ester => 3-Ketopimeloyl-[acp] methyl ester. Glutaryl-[acp] methyl ester + Malonyl-[acyl-carrier protein] <=> 3-Ketopimeloyl-[acp] methyl ester + CO2 + Acyl-carrier protein (R10119, EC 2.3.1.179). Catalysed by 3-oxoacyl-[acyl-carrier-protein] synthase II: fabF.
Step 7: 3-Ketopimeloyl-[acp] methyl ester => 3-Hydroxypimeloyl-[acp] methyl ester. 3-Ketopimeloyl-[acp] methyl ester + NADPH + H+ <=> 3-Hydroxypimeloyl-[acp] methyl ester + NADP+ (R10120, EC 1.1.1.100). Catalysed by 3-oxoacyl-[acyl-carrier protein] reductase: fabG, CPS0A_0779.
Step 8: 3-Hydroxypimeloyl-[acp] methyl ester => Enoylpimeloyl-[acp] methyl ester. 3-Hydroxypimeloyl-[acp] methyl ester <=> Enoylpimeloyl-[acp] methyl ester + H2O (R10121, EC 4.2.1.59). Catalysed by 3-hydroxyacyl-[acyl-carrier-protein] dehydratase: fabZ.
Step 9: Enoylpimeloyl-[acp] methyl ester => Pimeloyl-[acyl-carrier protein] methyl ester. Enoylpimeloyl-[acp] methyl ester + NADPH + H+ <=> Pimeloyl-[acyl-carrier protein] methyl ester + NADP+ (R10122, EC 1.3.1.10). Catalysed by enoyl-[acyl-carrier protein] reductase I: CPS0A_0426.
Step 10: Pimeloyl-[acyl-carrier protein] methyl ester => Pimeloyl-[acyl-carrier protein]. Reaction R09725. No gene is listed for this step.

Heme biosynthesis, bacteria, glutamyl-tRNA => coproporphyrin III => heme (module M00926, partly present):
Step 1: L-Glutamyl-tRNA(Glu) => (S)-4-Amino-5-oxopentanoate. Reaction R04109 (CPS0A_0034), as in step 2 of module M00121.
Step 2: (S)-4-Amino-5-oxopentanoate => 5-Aminolevulinate. Reaction R02272 (CPS0A_0690), as in step 3 of module M00121.
Step 3: 5-Aminolevulinate => Porphobilinogen. Reaction R00036 (hemB), as in step 4 of module M00121.
Step 4: Porphobilinogen => Hydroxymethylbilane. Reaction R00084 (CPS0A_0375), as in step 5 of module M00121.
Step 5: Hydroxymethylbilane => Uroporphyrinogen III. Reaction R03165 (CPS0A_0255), as in step 6 of module M00121.
Step 6: Uroporphyrinogen III => Coproporphyrinogen III. Reaction R03197 (CPS0A_0947), as in step 7 of module M00121.
Step 7: Coproporphyrinogen III => Coproporphyrin III. Coproporphyrinogen III + 3 Oxygen <=> Coproporphyrin III + 3 Hydrogen peroxide (R04178, EC 1.3.3.15). Catalysed by protoporphyrinogen/coproporphyrinogen III oxidase: hemG.
Step 8: Coproporphyrin III => Fe-coproporphyrin III. Fe-coproporphyrin III + 2 H+ <=> Coproporphyrin III + Fe2+ (R11329, EC 4.99.1.9). Catalysed by protoporphyrin/coproporphyrin ferrochelatase: hemH.
Step 9: Fe-coproporphyrin III => Heme. Reaction R11522. No gene is listed for this step.

Tetrahydrofolate biosynthesis, mediated by ribA and trpF, GTP => THF (module M00840, partly present):
Step 1: GTP => 2,5-Diamino-6-(5-phospho-D-ribosylamino)pyrimidin-4(3H)-one. Reaction R00425 (ribB), as in step 1 of module M00125.
Step 2: 2,5-Diamino-6-(5-phospho-D-ribosylamino)pyrimidin-4(3H)-one => Dihydroneopterin phosphate. Reaction R11072. No gene is listed for this step.
Step 3: Dihydroneopterin phosphate => 7,8-Dihydroneopterin. Reaction R04621. No gene is listed for this step.
Step 4: 7,8-Dihydroneopterin => 6-(Hydroxymethyl)-7,8-dihydropterin. 7,8-Dihydroneopterin <=> Glycolaldehyde + 6-(Hydroxymethyl)-7,8-dihydropterin (R03504, EC 4.1.2.25). Catalysed by 7,8-dihydroneopterin aldolase/epimerase/oxygenase: folB (CPS0A_1083).
Step 5: 6-(Hydroxymethyl)-7,8-dihydropterin => 6-Hydroxymethyl-7,8-dihydropterin diphosphate. ATP + 6-(Hydroxymethyl)-7,8-dihydropterin <=> AMP + 6-Hydroxymethyl-7,8-dihydropterin diphosphate (R03503, EC 2.7.6.3). Catalysed by 2-amino-4-hydroxy-6-hydroxymethyldihydropteridine diphosphokinase / dihydropteroate synthase: folK (CPS0A_1082).
Step 6: From the product of step 4: 6-(Hydroxymethyl)-7,8-dihydropterin => Dihydropteroate. 6-(Hydroxymethyl)-7,8-dihydropterin + 4-Aminobenzoate <=> Dihydropteroate + H2O (R03066, EC 2.5.1.15). Catalysed by 2-amino-4-hydroxy-6-hydroxymethyldihydropteridine diphosphokinase / dihydropteroate synthase: folK.
Step 7: From the product of step 5: 6-Hydroxymethyl-7,8-dihydropterin diphosphate => Dihydropteroate. 6-Hydroxymethyl-7,8-dihydropterin diphosphate + 4-Aminobenzoate <=> Diphosphate + Dihydropteroate (R03067, EC 2.5.1.15). Catalysed by 2-amino-4-hydroxy-6-hydroxymethyldihydropteridine diphosphokinase / dihydropteroate synthase: folK.
Step 8: Dihydropteroate => Dihydrofolate. ATP + Dihydropteroate + L-Glutamate <=> ADP + Orthophosphate + Dihydrofolate (R02237, EC 6.3.2.12, 6.3.2.17). Catalysed by dihydrofolate synthase / folylpolyglutamate synthase: CPS0A_1080.
Step 9: Dihydrofolate <=> Tetrahydrofolate. Tetrahydrofolate + NAD+ <=> Dihydrofolate + NADH + H+ (R00936, EC 1.5.1.3). Catalysed by dihydrofolate reductase: CPS0A_1081. Alternatively: Tetrahydrofolate + NADP+ <=> Dihydrofolate + NADPH + H+ (R00939, EC 1.5.1.3). Catalysed by dihydrofolate reductase: CPS0A_1081.

C1-unit interconversion, prokaryotes (module M00140, partly present):
Step 1: Tetrahydrofolate => 5,10-Methylenetetrahydrofolate. 5,10-Methylenetetrahydrofolate + Glycine + H2O <=> Tetrahydrofolate + L-Serine (R00945, EC 2.1.2.1). Catalysed by glycine hydroxymethyltransferase: CPS0A_0256.
Step 2: 5,10-Methylenetetrahydrofolate <=> 5,10-Methenyltetrahydrofolate. 5,10-Methylenetetrahydrofolate + NADP+ <=> 5,10-Methenyltetrahydrofolate + NADPH (R01220, EC 1.5.1.5). Catalysed by methylenetetrahydrofolate dehydrogenase (NADP+) / methenyltetrahydrofolate cyclohydrolase: CPS0A_0494.
Step 3: 5,10-Methenyltetrahydrofolate <=> 10-Formyltetrahydrofolate. 5,10-Methenyltetrahydrofolate + H2O <=> 10-Formyltetrahydrofolate + H+ (R01655, EC 3.5.4.9). Catalysed by methylenetetrahydrofolate dehydrogenase (NADP+) / methenyltetrahydrofolate cyclohydrolase: CPS0A_0494.
Step 4: 10-Formyltetrahydrofolate => Tetrahydrofolate. Reaction R00943. No gene is listed for this step.

Adenine ribonucleotide biosynthesis, IMP => ADP,ATP (module M00049, partly present):
Step 1: IMP => N6-(1,2-Dicarboxyethyl)-AMP. Reaction R01135. No gene is listed for this step.
Step 2: N6-(1,2-Dicarboxyethyl)-AMP => AMP. Reaction R01083. No gene is listed for this step.
Step 3: AMP => ADP. ATP + AMP <=> 2 ADP (R00127, EC 2.7.4.3). Catalysed by adenylate kinase: CPS0A_0586, CPS0A_1103.
Step 4: ADP => ATP. ATP + NDP <=> ADP + Nucleoside triphosphate (R00331, EC 2.7.4.6). Catalysed by nucleoside-diphosphate kinase: CPS0A_0139.

Lipoic acid biosynthesis, plants and bacteria, octanoyl-ACP => dihydrolipoyl-E2/H (module M00881, partly present):
Step 1: Octanoyl-[acp] => [Lipoyl-carrier protein E2]-N6-octanoyl-L-lysine. Reaction R12427. No gene is listed for this step.
Step 2: [Lipoyl-carrier protein E2]-N6-octanoyl-L-lysine => Enzyme N6-(dihydrolipoyl)lysine. [Lipoyl-carrier protein E2]-N6-octanoyl-L-lysine + [Fe-S] cluster scaffold protein carrying a [4Fe-4S]2+ cluster + 2 S-Adenosyl-L-methionine + 2 Reduced [2Fe-2S] ferredoxin + 8 H+ <=> Enzyme N6-(dihydrolipoyl)lysine + [Fe-S] cluster scaffold protein + 2 Hydrogen sulfide + 4 Fe2+ + 2 L-Methionine + 2 5'-Deoxyadenosine + 2 Oxidized [2Fe-2S] ferredoxin (R12423, EC 2.8.1.8). Catalysed by lipoyl synthase: lipA (CPS0A_1013).
Step 3: From the substrate of step 1: Octanoyl-[acp] => [Glycine cleavage system H]-N6-octanoyl-L-lysine. Reaction R12428. No gene is listed for this step.
Step 4: [Glycine cleavage system H]-N6-octanoyl-L-lysine => Dihydrolipoylprotein. [Glycine cleavage system H]-N6-octanoyl-L-lysine + [Fe-S] cluster scaffold protein carrying a [4Fe-4S]2+ cluster + 2 S-Adenosyl-L-methionine + 2 Reduced [2Fe-2S] ferredoxin + 8 H+ <=> Dihydrolipoylprotein + [Fe-S] cluster scaffold protein + 2 Hydrogen sulfide + 4 Fe2+ + 2 L-Methionine + 2 5'-Deoxyadenosine + 2 Oxidized [2Fe-2S] ferredoxin (R12424, EC 2.8.1.8). Catalysed by lipoyl synthase: lipA.

Further reactions:
* 4-Amino-5-hydroxymethyl-2-methylpyrimidine diphosphate + 2-(2-Carboxy-4-methylthiazol-5-yl)ethyl phosphate => Thiamin monophosphate. 4-Amino-5-hydroxymethyl-2-methylpyrimidine diphosphate + 2-(2-Carboxy-4-methylthiazol-5-yl)ethyl phosphate <=> Thiamin monophosphate + Diphosphate + CO2 (R10712, EC 2.5.1.3). Catalysed by thiamine-phosphate pyrophosphorylase: thiE (CPS0A_0235).
* Demethylmenaquinol => Menaquinol. Demethylmenaquinol + S-Adenosyl-L-methionine <=> Menaquinol + S-Adenosyl-L-homocysteine (R09736, EC 2.1.1.163). Catalysed by demethylmenaquinone methyltransferase / 2-methoxy-6-polyprenyl-1,4-benzoquinol methylase: CPS0A_0260.
* 4-Hydroxybenzoate + all-trans-Polyprenyl diphosphate => 4-Hydroxy-3-polyprenylbenzoate. all-trans-Polyprenyl diphosphate + 4-Hydroxybenzoate <=> 4-Hydroxy-3-polyprenylbenzoate + Diphosphate (R05000, EC 2.5.1.39). Catalysed by 4-hydroxybenzoate polyprenyltransferase: CPS0A_0565.
* 4-Hydroxy-3-polyprenylbenzoate => 2-Polyprenylphenol. 2-Polyprenylphenol + CO2 <=> 4-Hydroxy-3-polyprenylbenzoate (R04985, EC 4.1.1.98). Catalysed by flavin prenyltransferase: CPS0A_0566.
* 2-Methoxy-6-all-trans-polyprenyl-1,4-benzoquinol => 5-Methoxy-2-methyl-3-(all-trans-polyprenyl)benzene-1,4-diol. S-Adenosyl-L-methionine + 2-Methoxy-6-all-trans-polyprenyl-1,4-benzoquinol <=> S-Adenosyl-L-homocysteine + 5-Methoxy-2-methyl-3-(all-trans-polyprenyl)benzene-1,4-diol (R09737, EC 2.1.1.201). Catalysed by demethylmenaquinone methyltransferase / 2-methoxy-6-polyprenyl-1,4-benzoquinol methylase: CPS0A_0260.
* Orotate + 5-Phospho-alpha-D-ribose 1-diphosphate => Orotidine 5'-phosphate. Orotidine 5'-phosphate + Diphosphate <=> Orotate + 5-Phospho-alpha-D-ribose 1-diphosphate (R01870, EC 2.4.2.10). Catalysed by orotate phosphoribosyltransferase: CPS0A_0153.
* 3-[(1-Carboxyvinyl)oxy]benzoate => 6-Amino-6-deoxyfutalosine. S-Adenosyl-L-methionine + 3-[(1-Carboxyvinyl)oxy]benzoate + H2O <=> 6-Amino-6-deoxyfutalosine + L-Methionine + HCO3- (R10667, EC 2.5.1.120). Catalysed by aminodeoxyfutalosine synthase: CPS0A_0262.
* Dehypoxanthine futalosine => Cyclic dehypoxanthine futalosine. Dehypoxanthine futalosine + S-Adenosyl-L-methionine <=> Cyclic dehypoxanthine futalosine + 5'-Deoxyadenosine + L-Methionine (R08588, EC 1.21.98.1). Catalysed by cyclic dehypoxanthinyl futalosine synthase: CPS0A_0923.
* Dephospho-CoA => CoA. ATP + Dephospho-CoA <=> ADP + CoA (R00130, EC 2.7.1.24). Catalysed by dephospho-CoA kinase: coaE (CPS0A_0149).
* 8-Amino-7-(carboxyamino)nonanoate => Dethiobiotin. 8-Amino-7-(carboxyamino)nonanoate + ATP <=> Dethiobiotin + ADP + Orthophosphate (R12934, EC 6.3.3.3). Catalysed by dethiobiotin synthetase: bioD.
* 4-Methyl-5-(2-phosphooxyethyl)thiazole + 4-Amino-5-hydroxymethyl-2-methylpyrimidine diphosphate => Thiamin monophosphate. 4-Amino-5-hydroxymethyl-2-methylpyrimidine diphosphate + 4-Methyl-5-(2-phosphooxyethyl)thiazole <=> Diphosphate + Thiamin monophosphate (R03223, EC 2.5.1.3). Catalysed by thiamine-phosphate pyrophosphorylase: thiE.
* Dihydrofolate <=> Folate. Dihydrofolate + NAD+ <=> Folate + NADH + H+ (R02235, EC 1.5.1.3). Catalysed by dihydrofolate reductase: CPS0A_1081.
* Folate => Tetrahydrofolate. Tetrahydrofolate + 2 NAD+ <=> Folate + 2 NADH + 2 H+ (R00937, EC 1.5.1.3). Catalysed by dihydrofolate reductase: CPS0A_1081.
* Tetrahydrofolate <=> THF-L-glutamate. ATP + Tetrahydrofolate + L-Glutamate <=> ADP + Orthophosphate + THF-L-glutamate (R00942, EC 6.3.2.17). Catalysed by dihydrofolate synthase / folylpolyglutamate synthase: CPS0A_1080.
* Folate => Tetrahydrofolate. Tetrahydrofolate + 2 NADP+ <=> Folate + 2 NADPH + 2 H+ (R00940, EC 1.5.1.3). Catalysed by dihydrofolate reductase: CPS0A_1081.
* Dihydrofolate <=> Folate. Dihydrofolate + NADP+ <=> Folate + NADPH + H+ (R02236, EC 1.5.1.3). Catalysed by dihydrofolate reductase: CPS0A_1081.
* 5-(2-Hydroxyethyl)-4-methylthiazole => 4-Methyl-5-(2-phosphooxyethyl)thiazole. ATP + 5-(2-Hydroxyethyl)-4-methylthiazole <=> ADP + 4-Methyl-5-(2-phosphooxyethyl)thiazole (R04448, EC 2.7.1.50). Catalysed by hydroxyethylthiazole kinase: CPS0A_0236.
* Enzyme N6-(dihydrolipoyl)lysine <=> Enzyme N6-(lipoyl)lysine. Enzyme N6-(dihydrolipoyl)lysine + NAD+ <=> Enzyme N6-(lipoyl)lysine + NADH + H+ (R07618, EC 1.8.1.4). Catalysed by dihydrolipoyl dehydrogenase: lpdA (CPS0A_1012).
* L-Cysteine => [Enzyme]-S-sulfanylcysteine. [Enzyme]-cysteine + L-Cysteine <=> [Enzyme]-S-sulfanylcysteine + L-Alanine (R07460, EC 2.8.1.7). Catalysed by cysteine desulfurase: CPS0A_0441, CPS0A_0981.
* Octanoic acid => [Lipoyl-carrier protein E2]-N6-octanoyl-L-lysine. ATP + Octanoic acid + Lipoyl-carrier protein E2 <=> [Lipoyl-carrier protein E2]-N6-octanoyl-L-lysine + AMP + Diphosphate (R12429, EC 6.3.1.20). Catalysed by lipoate---protein ligase: CPS0A_0140, CPS0A_0392.
* 7,8-Dihydrobiopterin => Tetrahydrobiopterin. Tetrahydrobiopterin + NADP+ <=> 7,8-Dihydrobiopterin + NADPH + H+ (R11765, EC 1.5.1.3). Catalysed by dihydrofolate reductase: CPS0A_1081.
* THF-polyglutamate <=> THF-polyglutamate. ATP + THF-polyglutamate(n) + L-Glutamate <=> ADP + Orthophosphate + THF-polyglutamate(n+1) (R04241, EC 6.3.2.17). Catalysed by dihydrofolate synthase / folylpolyglutamate synthase: CPS0A_1080.

Modules complete in this genome:
* Pyrimidine ribonucleotide biosynthesis, UMP => UDP/UTP,CDP/CTP (M00052)
* Heme biosynthesis, plants and bacteria, glutamate => heme (M00121)
* Biotin biosynthesis, pimeloyl-ACP/CoA => biotin (M00123)
